AGORA2 Escherichia coli 2731150: Vitamin B2 metabolism
Organism: Escherichia coli 2731150
15 reactions and 19 genes.

1. 3,4-Dihydroxy-2-butanone-4-phosphate synthase, EC 4.1.99.12
   D-ribulose 5-phosphate(2-) -> 3,4-dihydroxy-2-butanone 4-phosphate + Formate + H+  (cytosol)
   Genes: 1116007.3.3877_6.peg

2. riboflavin synthase, EC 2.5.1.9
   4-(1-D-Ribitylamino)-5-aminouracil + 3,4-dihydroxy-2-butanone 4-phosphate -> 6,7-Dimethyl-8-(1-D-ribityl)lumazine + 2 H2O + phosphate  (cytosol)
   Genes: 1116007.3.844_8.peg

3. riboflavin synthase, EC 2.5.1.9
   2 6,7-Dimethyl-8-(1-D-ribityl)lumazine -> 4-(1-D-Ribitylamino)-5-aminouracil + Riboflavin  (cytosol)
   Genes: 1116007.3.2270_10.peg

4. CTP:riboflavin 5-phosphotransferase
   CTP + Riboflavin <-> CDP + FMN + H+  (cytosol)
   Genes: WP_001300387.1

5. FMN Adenylyltransferase, EC 2.7.7.2
   ATP + FMN + H+ -> FAD + Diphosphate  (cytosol)
   Genes: 1116007.3.396_19_17.peg

6. FMN reductase, EC 1.5.1.29
   FMN + H+ + NADH -> Reduced FMN + NAD+  (cytosol)
   Genes: WP_001028083.1 or EC2731150_RS07315

7. Riboflavin Kinase, EC 2.7.1.26
   ATP + Riboflavin -> ADP + FMN + H+  (cytosol)
   Genes: 1116007.3.396_19_17.peg

8. diaminohydroxyphosphoribosylaminopryrimidine deaminase (25drapp), EC 3.5.4.26
   2,5-Diamino-6-(ribosylamino)-4-(3H)-pyrimidinone 5-phosphate + H2O + H+ -> 5-Amino-6-(5-phosphoribosylamino)uracil + Ammonium  (cytosol)
   Genes: 1116007.3.843_2_5.peg

9. 5-amino-6-(5-phosphoribosylamino)uracil reductase, EC 1.1.1.193
   5-Amino-6-(5-phosphoribosylamino)uracil + H+ + NADPH -> 5-Amino-6-(5-phosphoribitylamino)uracil + NADP+  (cytosol)
   Genes: 1116007.3.843_2_5.peg

10. pyrimidine phosphatase, EC 3.1.3.-
   5-Amino-6-(5-phosphoribitylamino)uracil + H2O -> 4-(1-D-Ribitylamino)-5-aminouracil + phosphate  (cytosol)
   Genes: WP_001299673.1

11. Ferroxidase, EC 1.16.3.1
   4 Fe2+ + 4 H+ + O2 -> 4 Fe3+ + 2 H2O  (cytosol)
   Genes: EC2731150_RS06670

12. GTP cyclohydrolase II, EC 3.5.4.25
   GTP + 3 H2O -> 2,5-Diamino-6-hydroxy-4-(5-phosphoribosylamino)-pyrimidine + Formate + 2 H+ + Diphosphate  (cytosol)
   Genes: 1116007.3.1848.peg

13. diaminohydroxyphosphoribosylaminopyrimidine deaminase, EC 3.5.4.26
   2,5-Diamino-6-hydroxy-4-(5-phosphoribosylamino)-pyrimidine + H2O + H+ -> 5-Amino-6-(5-phosphoribosylamino)uracil + Ammonium  (cytosol)
   Genes: (EC2731150_RS04215 and EC2731150_RS04215) or (EC2731150_RS18060 or WP_001735664.1)

14. GTP diphosphokinase, EC 2.7.6.5
   ATP + GTP -> AMP + Guanosine 3-diphosphate 5-triphosphate + H+  (cytosol)
   Genes: EC2731150_RS17610 or EC2731150_RS22675 or WP_000226815.1

15. 5-Nucleotidase (dTMP), EC 3.1.3.35, 3.1.3.5, 3.1.3.89
   H2O + NMN -> phosphate + N-Ribosylnicotinamide  (cytosol)
   Genes: EC2731150_RS04550 or EC2731150_RS24895